Lactococcus lactis subsp. cremoris MG1363_GCF_000009425.1.seed (wupeng1998/PEAR): Starch and sucrose metabolism
Organism: Lactococcus cremoris subsp. cremoris MG1363
10 reactions and 11 genes.
The model file names no subsystems; reactions are grouped by the subsystem or pathway that their identifiers have in BiGG, VMH, KEGG or MetaCyc, so a group may be only a fragment of its pathway.

- ATP + Glucose-1-phosphate -> PPi + ADPglucose in the cytosol. ATP:alpha-D-glucose-1-phosphate adenylyltransferase (EC 2.7.7.27), encoded by WP_011835638.1 and WP_011835637.1.
- Phosphate + TRHL <-> D-Glucose + beta-D-Glucose 1-phosphate in the cytosol. alpha,alpha-Trehalose:orthophosphate beta-D-glucosyltransferase (EC 2.4.1.64), encoded by WP_011834527.1 and (WP_011834732.1 or WP_011834527.1).
- Maltose + Maltotetraose <-> D-Glucose + Maltopentaose in the cytosol. Amylomaltase (maltotetraose) (EC 2.4.1.25, 2.4.1.8, 3.2.1.20), encoded by WP_310590880.1 or WP_014735109.1.
- Phosphate + Maltose <-> D-Glucose + beta-D-Glucose 1-phosphate in the cytosol. Maltose:phosphate 1-beta-D-glucosyltransferase (EC 2.4.1.8), encoded by WP_011835635.1 or WP_011834732.1 or WP_011834527.1.
- Maltose + Maltopentaose <-> D-Glucose + Maltohexaose in the cytosol. Amylomaltase (maltopentaose) (EC 2.4.1.25, 2.4.1.8, 3.2.1.20), encoded by WP_310590880.1 or WP_014735109.1.
- Maltose + Amylotriose <-> D-Glucose + Maltotetraose in the cytosol. Amylomaltase (maltotriose) (EC 2.4.1.25, 2.4.1.8, 3.2.1.20), encoded by WP_310590880.1 or WP_014735109.1.
- H2O + Amylotriose <-> D-Glucose + Maltose in the cytosol. Maltodextrin glucosidase (maltotriose) (EC 2.4.1.8, 3.2.1.20), encoded by WP_011835606.1.
- H2O + Maltose -> 2 D-Glucose in the cytosol. maltose glucohydrolase (EC 3.2.1.20), encoded by WP_011834731.1 or WP_011835606.1.
- beta-D-Glucose 1-phosphate <-> beta-D-Glucose 6-phosphate in the cytosol. beta-D-Glucose 1-phosphate 1,6-phosphomutase (EC 5.4.2.6), encoded by WP_011834498.1.
- H2O + CELB -> 2 D-Glucose in the cytosol. cellobiose glucohydrolase (EC 3.2.1.21, 3.2.1.74), encoded by WP_011835308.1.

Genes: WP_011834731.1, WP_011835606.1, WP_310590880.1, WP_014735109.1, WP_011835638.1, WP_011835637.1, WP_011834527.1, WP_011834732.1, WP_011835635.1, WP_011834498.1, WP_011835308.1